Transport in Ligilactobacillus agilis
Subsystem of Lactobacillus agilis strain UMNLA4 (Tjmoutinho/Lactobacillus), a genome-scale metabolic model of Ligilactobacillus agilis. It holds 87 reactions and 62 genes.
The model file names no subsystems; reactions are grouped by the subsystem or pathway that their identifiers have in BiGG, VMH, KEGG or MetaCyc, so a group may be only a fragment of its pathway.

1. hydrogenase (ubiquinone-8: 2 protons) (rxn10118_c), EC 1.18.99.1
   2 H+ [cytosol] + H2 [cytosol] + Ubiquinone-8 [cytosol] -> 2 H+ [extracellular] + Ubiquinol-8 [cytosol]
   Genes: 1601_._18_._peg_._1783

2. L-methionine R-oxide transport via ABC system (rxn05614_c)
   H2O [cytosol] + ATP [cytosol] + L-methionine R-oxide [extracellular] -> ADP [cytosol] + Phosphate [cytosol] + H+ [cytosol] + L-methionine R-oxide [cytosol]
   Genes: (1601_._18_._peg_._1074 or 1601_._18_._peg_._2158) and (1601_._18_._peg_._1075 or 1601_._18_._peg_._2159)

3. Lead (Pb+2) ABC transporter (rxn10344_c)
   H2O [cytosol] + ATP [cytosol] + Pb [cytosol] -> ADP [cytosol] + Phosphate [cytosol] + H+ [cytosol] + Pb [extracellular]
   Genes: 1601_._18_._peg_._1055 or 1601_._18_._peg_._1478 or 1601_._18_._peg_._1748 or 1601_._18_._peg_._207 or 1601_._18_._peg_._2191 or 1601_._18_._peg_._646

4. glycine transport in/out via proton symport (rxn05582_c), EC 2.A.3.1.-
   Glycine [extracellular] + H+ [extracellular] <-> Glycine [cytosol] + H+ [cytosol]
   Genes: 1601_._18_._peg_._1020 or 1601_._18_._peg_._1300

5. oligopeptide-transporting ATPase (rxn05542_c), EC 3.6.3.23, 3.A.1.5.-
   H2O [cytosol] + ATP [cytosol] + L-alanylglycine [extracellular] -> ADP [cytosol] + Phosphate [cytosol] + H+ [cytosol] + L-alanylglycine [cytosol]
   Genes: 1601_._18_._peg_._621 or 1601_._18_._peg_._623 or 1601_._18_._peg_._622 or (1601_._18_._peg_._1103 or 1601_._18_._peg_._1843 or 1601_._18_._peg_._2031 or 1601_._18_._peg_._316 or 1601_._18_._peg_._625 or 1601_._18_._peg_._638)

6. Dipeptide transport via ABC system (ala-thr) (rxn05545_c), EC 3.A.1.5.-
   H2O [cytosol] + ATP [cytosol] + ala-L-Thr-L [extracellular] -> ADP [cytosol] + Phosphate [cytosol] + H+ [cytosol] + ala-L-Thr-L [cytosol]
   Genes: 1601_._18_._peg_._621 or 1601_._18_._peg_._623 or 1601_._18_._peg_._622 or (1601_._18_._peg_._1103 or 1601_._18_._peg_._1843 or 1601_._18_._peg_._2031 or 1601_._18_._peg_._316 or 1601_._18_._peg_._625 or 1601_._18_._peg_._638)

7. Dipeptide transport via ABC system (ala-glu) (rxn05541_c), EC 3.A.1.5.-
   H2O [cytosol] + ATP [cytosol] + ala-L-glu-L [extracellular] -> ADP [cytosol] + Phosphate [cytosol] + H+ [cytosol] + ala-L-glu-L [cytosol]
   Genes: 1601_._18_._peg_._621 or 1601_._18_._peg_._623 or 1601_._18_._peg_._622 or (1601_._18_._peg_._1103 or 1601_._18_._peg_._1843 or 1601_._18_._peg_._2031 or 1601_._18_._peg_._316 or 1601_._18_._peg_._625 or 1601_._18_._peg_._638)

8. salicin transport via PEP:Pyr PTS (rxn05647_c)
   Phosphoenolpyruvate [cytosol] + Salicin [extracellular] <-> Pyruvate [cytosol] + Salicin-6P [cytosol]
   Genes: 1601_._18_._peg_._2059 and 1601_._18_._peg_._2205 and 1601_._18_._peg_._2205 and 1601_._18_._peg_._2205

9. D-glucosamine transport via PEP:Pyr PTS (rxn05569_c)
   Phosphoenolpyruvate [cytosol] + GLUM [extracellular] <-> Pyruvate [cytosol] + D-Glucosamine phosphate [cytosol]
   Genes: 1601_._18_._peg_._2059

10. D-fructose transport via PEP:Pyr PTS (rxn05560_c)
   Phosphoenolpyruvate [cytosol] + D-Fructose [extracellular] <-> Pyruvate [cytosol] + D-fructose-1-phosphate [cytosol]
   Genes: ((1601_._18_._peg_._805 or 1601_._18_._peg_._808 or 1601_._18_._peg_._882) and 1601_._18_._peg_._2059 and 1601_._18_._peg_._882 and 1601_._18_._peg_._882) or 1601_._18_._peg_._809

11. mannitol transport via PEP:Pyr PTS (rxn05617_c)
   Phosphoenolpyruvate [cytosol] + D-Mannitol [extracellular] <-> Pyruvate [cytosol] + D-mannitol-1-phosphate [cytosol]
   Genes: 1601_._18_._peg_._2059 and 1601_._18_._peg_._2177 and 1601_._18_._peg_._2177 and 1601_._18_._peg_._2178

12. maltose transport via PEP:Pyr PTS (rxn05607_c)
   Phosphoenolpyruvate [cytosol] + Maltose [extracellular] <-> Pyruvate [cytosol] + maltose-6-phosphate [cytosol]
   Genes: 1601_._18_._peg_._190 and 1601_._18_._peg_._190 and 1601_._18_._peg_._2059

13. sucrose transport via PEP:Pyr PTS (rxn05655_c)
   Phosphoenolpyruvate [cytosol] + Sucrose [extracellular] <-> Pyruvate [cytosol] + 6-Phosphosucrose [cytosol]
   Genes: 1601_._18_._peg_._1078 and 1601_._18_._peg_._1078 and 1601_._18_._peg_._2059

14. Galactitol transport via PEP:Pyr PTS (rxn05567_c)
   Phosphoenolpyruvate [cytosol] + Dulcose [extracellular] <-> Pyruvate [cytosol] + Galactitol 1-phosphate [cytosol]
   Genes: 1601_._18_._peg_._2059

15. N-Acetyl-D-glucosamine transport via PEP:Pyr PTS (rxn05485_c)
   Phosphoenolpyruvate [cytosol] + N-Acetyl-D-glucosamine [extracellular] <-> Pyruvate [cytosol] + N-Acetyl-D-glucosamine 6-phosphate [cytosol]
   Genes: 1601_._18_._peg_._2059

16. arbutin transport via PEP:Pyr PTS (rxn05501_c)
   Phosphoenolpyruvate [cytosol] + Ursin [extracellular] <-> Pyruvate [cytosol] + Arbutin-6P [cytosol]
   Genes: 1601_._18_._peg_._2059 and 1601_._18_._peg_._2205 and 1601_._18_._peg_._2205 and 1601_._18_._peg_._2205

17. D-sorbitol transport via PEP:Pyr PTS (rxn10184_c)
   Phosphoenolpyruvate [cytosol] + Sorbitol [extracellular] <-> Pyruvate [cytosol] + Sorbitol 6-phosphate [cytosol]
   Genes: (1601_._18_._peg_._162 or 1601_._18_._peg_._163) and 1601_._18_._peg_._160 and 1601_._18_._peg_._2059

18. D-mannose transport via PEP:Pyr PTS (rxn05610_c)
   Phosphoenolpyruvate [cytosol] + D-Mannose [extracellular] <-> Pyruvate [cytosol] + D-mannose-6-phosphate [cytosol]
   Genes: 1601_._18_._peg_._2038 or ((1601_._18_._peg_._2035 or 1601_._18_._peg_._2036) and (1601_._18_._peg_._2035 or 1601_._18_._peg_._2036) and 1601_._18_._peg_._2037 and 1601_._18_._peg_._2059)

19. D-glucose transport via PEP:Pyr PTS (rxn05226_c)
   D-Glucose [extracellular] + Phosphoenolpyruvate [cytosol] <-> Pyruvate [cytosol] + D-glucose-6-phosphate [cytosol]
   Genes: 1601_._18_._peg_._2059 or (1601_._18_._peg_._190 and 1601_._18_._peg_._190)

20. trehalose transport via PEP:Pyr PTS (rxn02005_c)
   Phosphoenolpyruvate [cytosol] + TRHL [extracellular] <-> Pyruvate [cytosol] + Trehalose 6-phosphate [cytosol]
   Genes: 1601_._18_._peg_._1407 and 1601_._18_._peg_._1407 and 1601_._18_._peg_._2059

21. Cadmium-translocating P-type ATPase (rxn05516_c), EC 3.6.3.3, 3.6.3.46, 3.A.3.-.-
   H2O [cytosol] + ATP [cytosol] + Cd2+ [cytosol] -> ADP [cytosol] + Phosphate [cytosol] + H+ [cytosol] + Cd2+ [extracellular]
   Genes: 1601_._18_._peg_._1055 or 1601_._18_._peg_._1478 or 1601_._18_._peg_._1748 or 1601_._18_._peg_._207 or 1601_._18_._peg_._2191 or 1601_._18_._peg_._646

22. H2Ot5 (rxn05319_c)
   H2O [cytosol] -> H2O [extracellular]

23. Na+/glutamate symport (rxn05298_c)
   L-Glutamate [extracellular] + Na+ [extracellular] <-> L-Glutamate [cytosol] + Na+ [cytosol]
   Genes: 1601_._18_._peg_._1695

24. oligopeptide-transporting ATPase (rxn05539_c), EC 3.6.3.23, 3.A.1.5.-
   H2O [cytosol] + ATP [cytosol] + Cys-Gly [extracellular] -> ADP [cytosol] + Phosphate [cytosol] + H+ [cytosol] + Cys-Gly [cytosol]
   Genes: 1601_._18_._peg_._621 or 1601_._18_._peg_._623 or 1601_._18_._peg_._622 or (1601_._18_._peg_._1103 or 1601_._18_._peg_._1843 or 1601_._18_._peg_._2031 or 1601_._18_._peg_._316 or 1601_._18_._peg_._625 or 1601_._18_._peg_._638)

25. Ammonia transport via diffusion (rxn05466_c)
   NH3 [extracellular] <-> NH3 [cytosol]
   Genes: 1601_._18_._peg_._449

26. iron (II) transport via ABC system (rxn05555_c)
   H2O [cytosol] + ATP [cytosol] + Fe2+ [extracellular] -> ADP [cytosol] + Phosphate [cytosol] + H+ [cytosol] + Fe2+ [cytosol]
   Genes: 1601_._18_._peg_._215

27. NMN permease (rxn10181_c)
   Nicotinamide ribonucleotide [extracellular] <-> Nicotinamide ribonucleotide [cytosol]
   Genes: 1601_._18_._peg_._1739

28. oligopeptide-transporting ATPase (rxn05535_c), EC 3.6.3.23, 3.A.1.5.-
   H2O [cytosol] + ATP [cytosol] + Gly-Met [extracellular] -> ADP [cytosol] + Phosphate [cytosol] + H+ [cytosol] + Gly-Met [cytosol]
   Genes: 1601_._18_._peg_._621 or 1601_._18_._peg_._623 or 1601_._18_._peg_._622 or (1601_._18_._peg_._1103 or 1601_._18_._peg_._1843 or 1601_._18_._peg_._2031 or 1601_._18_._peg_._316 or 1601_._18_._peg_._625 or 1601_._18_._peg_._638)

29. phosphate-transporting ATPase (rxn05145_c), EC 3.6.3.27, 3.A.1.7.-, 7.3.2.1
   H2O [cytosol] + ATP [cytosol] + Phosphate [extracellular] <-> ADP [cytosol] + 2 Phosphate [cytosol] + H+ [cytosol]
   Genes: (1601_._18_._peg_._1261 or 1601_._18_._peg_._1262) and 1601_._18_._peg_._1263 and 1601_._18_._peg_._1264 and 1601_._18_._peg_._1265

30. nonpolar-amino-acid-transporting ATPase (rxn05219_c), EC 3.6.3.22
   H2O [cytosol] + ATP [cytosol] + L-Methionine [extracellular] -> ADP [cytosol] + Phosphate [cytosol] + L-Methionine [cytosol] + H+ [cytosol]
   Genes: (1601_._18_._peg_._1074 or 1601_._18_._peg_._2158) and (1601_._18_._peg_._1075 or 1601_._18_._peg_._2159)

31. cytochrome oxidase bo3 (ubiquinol-8: 2.5 protons) (rxn10113_c)
   0.5 O2 [cytosol] + 2.5 H+ [cytosol] + Ubiquinol-8 [cytosol] -> H2O [cytosol] + 2.5 H+ [extracellular] + Ubiquinone-8 [cytosol]
   Genes: 1601_._18_._peg_._1783 and 1601_._18_._peg_._1784

32. zinc transport via ABC system (rxn05150_c), EC 3.A.1.15.-, 7.2.2.s
   H2O [cytosol] + ATP [cytosol] + Zn2+ [extracellular] -> ADP [cytosol] + Phosphate [cytosol] + Zn2+ [cytosol] + H+ [cytosol]
   Genes: 1601_._18_._peg_._314

33. oligopeptide-transporting ATPase (rxn05533_c), EC 3.6.3.23, 3.A.1.5.-
   H2O [cytosol] + ATP [cytosol] + ala-L-asp-L [extracellular] -> ADP [cytosol] + Phosphate [cytosol] + H+ [cytosol] + ala-L-asp-L [cytosol]
   Genes: 1601_._18_._peg_._621 or 1601_._18_._peg_._623 or 1601_._18_._peg_._622 or (1601_._18_._peg_._1103 or 1601_._18_._peg_._1843 or 1601_._18_._peg_._2031 or 1601_._18_._peg_._316 or 1601_._18_._peg_._625 or 1601_._18_._peg_._638)

34. Gly-Phe ABC transporters (rxn12850_c), EC 3.A.1.5.-
   H2O [cytosol] + ATP [cytosol] + Gly-Phe [extracellular] -> ADP [cytosol] + Phosphate [cytosol] + H+ [cytosol] + Gly-Phe [cytosol]
   Genes: 1601_._18_._peg_._621 or 1601_._18_._peg_._623 or 1601_._18_._peg_._622 or (1601_._18_._peg_._1103 or 1601_._18_._peg_._1843 or 1601_._18_._peg_._2031 or 1601_._18_._peg_._316 or 1601_._18_._peg_._625 or 1601_._18_._peg_._638)

35. D-serine transport via proton symport (rxn05649_c), EC 2.A.3.1.-
   H+ [extracellular] + D-Serine [extracellular] <-> H+ [cytosol] + D-Serine [cytosol]
   Genes: 1601_._18_._peg_._1020 or 1601_._18_._peg_._1300

36. SERt2 (rxn05307_c), EC 2.A.42.-.-
   L-Serine [extracellular] + H+ [extracellular] <-> L-Serine [cytosol] + H+ [cytosol]
   Genes: 1601_._18_._peg_._1020 or 1601_._18_._peg_._1300

37. D-methionine transport via ABC system (rxn05183_c), EC 7.4.2.j
   H2O [cytosol] + ATP [cytosol] + D-Methionine [extracellular] -> ADP [cytosol] + Phosphate [cytosol] + H+ [cytosol] + D-Methionine [cytosol]
   Genes: (1601_._18_._peg_._1074 or 1601_._18_._peg_._2158) and (1601_._18_._peg_._1075 or 1601_._18_._peg_._2159)

38. Gly-Cys ABC transporters (rxn12848_c), EC 3.A.1.5.-
   H2O [cytosol] + ATP [cytosol] + Gly-Cys [extracellular] -> ADP [cytosol] + Phosphate [cytosol] + H+ [cytosol] + Gly-Cys [cytosol]
   Genes: 1601_._18_._peg_._621 or 1601_._18_._peg_._623 or 1601_._18_._peg_._622 or (1601_._18_._peg_._1103 or 1601_._18_._peg_._1843 or 1601_._18_._peg_._2031 or 1601_._18_._peg_._316 or 1601_._18_._peg_._625 or 1601_._18_._peg_._638)

39. Xanthine ion-coupled transport (rxn05202_c), EC 2.A.40.-.-
   H+ [extracellular] + XAN [extracellular] <-> H+ [cytosol] + XAN [cytosol]
   Genes: 1601_._18_._peg_._1594

40. oligopeptide-transporting ATPase (rxn05547_c), EC 3.6.3.23, 3.A.1.5.-
   H2O [cytosol] + ATP [cytosol] + Gly-Gln [extracellular] -> ADP [cytosol] + Phosphate [cytosol] + H+ [cytosol] + Gly-Gln [cytosol]
   Genes: 1601_._18_._peg_._621 or 1601_._18_._peg_._623 or 1601_._18_._peg_._622 or (1601_._18_._peg_._1103 or 1601_._18_._peg_._1843 or 1601_._18_._peg_._2031 or 1601_._18_._peg_._316 or 1601_._18_._peg_._625 or 1601_._18_._peg_._638)

41. D-alanine transport via proton symport (rxn05494_c), EC 2.A.3.1.-
   H+ [extracellular] + D-Alanine [extracellular] <-> H+ [cytosol] + D-Alanine [cytosol]
   Genes: (1601_._18_._peg_._1020 or 1601_._18_._peg_._1300) or (1601_._18_._peg_._1020 or 1601_._18_._peg_._1300)

42. Na+/malate symporter (rxn05207_c)
   L-Malate [extracellular] + Na+ [extracellular] <-> L-Malate [cytosol] + Na+ [cytosol]
   Genes: 1601_._18_._peg_._712

43. Maltose permease MAL31 (rxn05605_c), EC 2.A.56.-.-
   H+ [extracellular] + L-Malate [extracellular] <-> H+ [cytosol] + L-Malate [cytosol]
   Genes: 1601_._18_._peg_._712

44. L-lysine reversible transport via proton symport (rxn09674_c)
   L-Lysine [extracellular] + H+ [extracellular] <-> L-Lysine [cytosol] + H+ [cytosol]
   Genes: 1601_._18_._peg_._595

45. Gly-Try ABC transporters (rxn12851_c), EC 3.A.1.5.-
   H2O [cytosol] + ATP [cytosol] + Gly-Tyr [extracellular] -> ADP [cytosol] + Phosphate [cytosol] + H+ [cytosol] + Gly-Tyr [cytosol]
   Genes: 1601_._18_._peg_._621 or 1601_._18_._peg_._623 or 1601_._18_._peg_._622 or (1601_._18_._peg_._1103 or 1601_._18_._peg_._1843 or 1601_._18_._peg_._2031 or 1601_._18_._peg_._316 or 1601_._18_._peg_._625 or 1601_._18_._peg_._638)

46. ATP phosphohydrolase (ferric-ion-transporting) (rxn05195_c), EC 3.6.3.30, 7.2.2.e
   H2O [cytosol] + ATP [cytosol] + fe3 [extracellular] -> ADP [cytosol] + Phosphate [cytosol] + H+ [cytosol] + fe3 [cytosol]

47. Proton sodium antiport (rxn05209_c)
   H+ [cytosol] + Na+ [extracellular] <-> H+ [extracellular] + Na+ [cytosol]
   Genes: 1601_._18_._peg_._637

48. manganese transport in via proton symport (rxn05618_c), EC 2.A.55.-.-
   Mn2+ [extracellular] + H+ [extracellular] -> Mn2+ [cytosol] + H+ [cytosol]
   Genes: 1601_._18_._peg_._1468 or 1601_._18_._peg_._1637

49. cobalt transport in/out via permease (no H+) (rxn10474_c)
   Co2+ [cytosol] <-> Co2+ [extracellular]
   Genes: 1601_._18_._peg_._1081

50. L-methionine S-oxide transport via ABC system (rxn05613_c)
   H2O [cytosol] + ATP [cytosol] + L-Methionine S-oxide [extracellular] -> ADP [cytosol] + Phosphate [cytosol] + H+ [cytosol] + L-Methionine S-oxide [cytosol]
   Genes: (1601_._18_._peg_._1074 or 1601_._18_._peg_._2158) and (1601_._18_._peg_._1075 or 1601_._18_._peg_._2159)

51. Transport of a-ketoglutarate, extracellular (rxn05493_c), EC 2.A.1.6.-
   2-Oxoglutarate [extracellular] + H+ [extracellular] <-> 2-Oxoglutarate [cytosol] + H+ [cytosol]
   Genes: 1601_._18_._peg_._712

52. Mercury (Hg+2) ABC transporter (rxn10343_c)
   H2O [cytosol] + ATP [cytosol] + Hg2+ [cytosol] -> ADP [cytosol] + Phosphate [cytosol] + H+ [cytosol] + Hg2+ [extracellular]
   Genes: 1601_._18_._peg_._1055 or 1601_._18_._peg_._1478 or 1601_._18_._peg_._1748 or 1601_._18_._peg_._207 or 1601_._18_._peg_._2191 or 1601_._18_._peg_._646

53. oligopeptide-transporting ATPase (rxn05544_c), EC 3.6.3.23, 3.A.1.5.-
   H2O [cytosol] + ATP [cytosol] + Ala-Leu [extracellular] -> ADP [cytosol] + Phosphate [cytosol] + H+ [cytosol] + Ala-Leu [cytosol]
   Genes: 1601_._18_._peg_._621 or 1601_._18_._peg_._623 or 1601_._18_._peg_._622 or (1601_._18_._peg_._1103 or 1601_._18_._peg_._1843 or 1601_._18_._peg_._2031 or 1601_._18_._peg_._316 or 1601_._18_._peg_._625 or 1601_._18_._peg_._638)

54. oligopeptide-transporting ATPase (rxn05537_c), EC 3.6.3.23
   H2O [cytosol] + ATP [cytosol] + gly-asp-L [extracellular] -> ADP [cytosol] + Phosphate [cytosol] + H+ [cytosol] + gly-asp-L [cytosol]
   Genes: 1601_._18_._peg_._621 or 1601_._18_._peg_._623 or 1601_._18_._peg_._622 or (1601_._18_._peg_._1103 or 1601_._18_._peg_._1843 or 1601_._18_._peg_._2031 or 1601_._18_._peg_._316 or 1601_._18_._peg_._625 or 1601_._18_._peg_._638)

55. cytochrome oxidase bd (menaquinol-8: 2 protons) (rxn10806_c)
   0.5 O2 [cytosol] + 2 H+ [cytosol] + Menaquinol 8 [cytosol] -> H2O [cytosol] + 2 H+ [extracellular] + Menaquinone 8 [cytosol]
   Genes: 1601_._18_._peg_._1783 or 1601_._18_._peg_._1784

56. Hypoxanthine ion-coupled transport (rxn05201_c)
   H+ [extracellular] + HYXN [extracellular] <-> H+ [cytosol] + HYXN [cytosol]
   Genes: 1601_._18_._peg_._574

57. Dipeptide transport via ABC system (gly-pro-L) (rxn05538_c), EC 3.A.1.5.-
   H2O [cytosol] + ATP [cytosol] + gly-pro-L [extracellular] -> ADP [cytosol] + Phosphate [cytosol] + H+ [cytosol] + gly-pro-L [cytosol]
   Genes: 1601_._18_._peg_._621 or 1601_._18_._peg_._623 or 1601_._18_._peg_._622 or (1601_._18_._peg_._1103 or 1601_._18_._peg_._1843 or 1601_._18_._peg_._2031 or 1601_._18_._peg_._316 or 1601_._18_._peg_._625 or 1601_._18_._peg_._638)

58. Gly-Leu ABC transporters (rxn12849_c), EC 3.A.1.5.-
   H2O [cytosol] + ATP [cytosol] + Gly-Leu [extracellular] -> ADP [cytosol] + Phosphate [cytosol] + H+ [cytosol] + Gly-Leu [cytosol]
   Genes: 1601_._18_._peg_._621 or 1601_._18_._peg_._623 or 1601_._18_._peg_._622 or (1601_._18_._peg_._1103 or 1601_._18_._peg_._1843 or 1601_._18_._peg_._2031 or 1601_._18_._peg_._316 or 1601_._18_._peg_._625 or 1601_._18_._peg_._638)

59. Biotin ABC transporter (rxn05223_c)
   H2O [cytosol] + ATP [cytosol] + BIOT [extracellular] -> ADP [cytosol] + Phosphate [cytosol] + H+ [cytosol] + BIOT [cytosol]
   Genes: 1601_._18_._peg_._1097

60. O2 transport via diffusion (rxn05468_c)
   O2 [extracellular] <-> O2 [cytosol]

61. Dipeptide transport via ABC system (gly-glu) (rxn05534_c)
   H2O [cytosol] + ATP [cytosol] + gly-glu-L [extracellular] -> ADP [cytosol] + Phosphate [cytosol] + H+ [cytosol] + gly-glu-L [cytosol]
   Genes: 1601_._18_._peg_._621 or 1601_._18_._peg_._623 or 1601_._18_._peg_._622 or (1601_._18_._peg_._1103 or 1601_._18_._peg_._1843 or 1601_._18_._peg_._2031 or 1601_._18_._peg_._316 or 1601_._18_._peg_._625 or 1601_._18_._peg_._638)

62. oligopeptide-transporting ATPase (rxn05540_c), EC 3.6.3.23, 3.A.1.5.-
   H2O [cytosol] + ATP [cytosol] + Ala-Gln [extracellular] -> ADP [cytosol] + Phosphate [cytosol] + H+ [cytosol] + Ala-Gln [cytosol]
   Genes: 1601_._18_._peg_._621 or 1601_._18_._peg_._623 or 1601_._18_._peg_._622 or (1601_._18_._peg_._1103 or 1601_._18_._peg_._1843 or 1601_._18_._peg_._2031 or 1601_._18_._peg_._316 or 1601_._18_._peg_._625 or 1601_._18_._peg_._638)

63. Uracil permease (rxn05197_c), EC 2.A.40.-.-
   H+ [extracellular] + Uracil [extracellular] <-> H+ [cytosol] + Uracil [cytosol]
   Genes: 1601_._18_._peg_._1448

64. Dipeptide transport via ABC system (met-ala) (rxn05536_c), EC 3.A.1.5.-
   H2O [cytosol] + ATP [cytosol] + met-L-ala-L [extracellular] -> ADP [cytosol] + Phosphate [cytosol] + H+ [cytosol] + met-L-ala-L [cytosol]
   Genes: 1601_._18_._peg_._621 or 1601_._18_._peg_._623 or 1601_._18_._peg_._622 or (1601_._18_._peg_._1103 or 1601_._18_._peg_._1843 or 1601_._18_._peg_._2031 or 1601_._18_._peg_._316 or 1601_._18_._peg_._625 or 1601_._18_._peg_._638)

65. Dipeptide transport via ABC system (gly-asn) (rxn05546_c), EC 3.A.1.5.-
   H2O [cytosol] + ATP [cytosol] + gly-asn-L [extracellular] -> ADP [cytosol] + Phosphate [cytosol] + H+ [cytosol] + gly-asn-L [cytosol]
   Genes: 1601_._18_._peg_._621 or 1601_._18_._peg_._623 or 1601_._18_._peg_._622 or (1601_._18_._peg_._1103 or 1601_._18_._peg_._1843 or 1601_._18_._peg_._2031 or 1601_._18_._peg_._316 or 1601_._18_._peg_._625 or 1601_._18_._peg_._638)

66. Potassium uptake (rxn05206_c), EC 1.A.1.-.-
   K+ [extracellular] <-> K+ [cytosol]
   Genes: 1601_._18_._peg_._1043

67. oligopeptide-transporting ATPase (rxn05543_c), EC 3.6.3.23, 3.A.1.5.-
   H2O [cytosol] + ATP [cytosol] + Ala-His [extracellular] -> ADP [cytosol] + Phosphate [cytosol] + H+ [cytosol] + Ala-His [cytosol]
   Genes: 1601_._18_._peg_._621 or 1601_._18_._peg_._623 or 1601_._18_._peg_._622 or (1601_._18_._peg_._1103 or 1601_._18_._peg_._1843 or 1601_._18_._peg_._2031 or 1601_._18_._peg_._316 or 1601_._18_._peg_._625 or 1601_._18_._peg_._638)

68. CO2 transporter via diffusion (rxn05467_c)
   CO2 [extracellular] <-> CO2 [cytosol]

69. spermidine transport via ABC system (rxn05175_c), EC 3.6.3.31
   H2O [cytosol] + ATP [cytosol] + Spermidine [extracellular] -> ADP [cytosol] + Phosphate [cytosol] + H+ [cytosol] + Spermidine [cytosol]

70. sulfate transport in via proton symport (rxn05651_c), EC 2.A.53.-.-
   Sulfate [extracellular] + H+ [extracellular] -> Sulfate [cytosol] + H+ [cytosol]

71. folate transport via proton simport (rxn05255_c)
   H+ [extracellular] + Folate [extracellular] -> H+ [cytosol] + Folate [cytosol]

72. L-valine transport in via proton symport (rxn05669_c)
   H+ [extracellular] + L-Valine [extracellular] -> H+ [cytosol] + L-Valine [cytosol]

73. calcium transport in/out via proton antiporter (rxn05514_c), EC 2.A.19.-.-
   Ca2+ [extracellular] + H+ [cytosol] -> Ca2+ [cytosol] + H+ [extracellular]

74. CoA transporter (rxn10832_c)
   CoA [extracellular] -> CoA [cytosol]

75. Octadecanoate transport via proton symport (rxn10161_c)
   H+ [extracellular] + ocdca [extracellular] -> H+ [cytosol] + ocdca [cytosol]

76. L-tryptophan transport in via proton symport (rxn05663_c), EC 2.A.3.1.-
   L-Tryptophan [extracellular] + H+ [extracellular] -> L-Tryptophan [cytosol] + H+ [cytosol]

77. Menaquinone transport (rxn12664_c)
   Menaquinone 7 [extracellular] -> Menaquinone 7 [cytosol]

78. riboflavin transport in via proton symport (rxn05645_c)
   H+ [extracellular] + Riboflavin [extracellular] -> H+ [cytosol] + Riboflavin [cytosol]

79. S-Adenosyl-L-homocysteine transporter (rxn13778_c)
   S-Ribosylhomocysteine [cytosol] -> S-Ribosylhomocysteine [extracellular]

80. chlorideion transport out via diffusion (rxn10473_c)
   Cl- [extracellular] -> Cl- [cytosol]

81. Branched chain amino acid:H+ symporter (Isoleucine) (rxn05244_c)
   H+ [extracellular] + L-Isoleucine [extracellular] -> H+ [cytosol] + L-Isoleucine [cytosol]

82. Thiamine transporter (rxn09657_c)
   H+ [extracellular] + Thiamin [extracellular] -> H+ [cytosol] + Thiamin [cytosol]

83. Heme transport via ABC system (rxn05148_c)
   H2O [cytosol] + ATP [cytosol] + Heme [extracellular] -> ADP [cytosol] + Phosphate [cytosol] + Heme [cytosol] + H+ [cytosol]

84. Copper transport via ABC system (rxn10481_c)
   H2O [cytosol] + ATP [cytosol] + Cu2+ [extracellular] -> ADP [cytosol] + Phosphate [cytosol] + Cu2+ [cytosol] + H+ [cytosol]
   Genes: 1601_._18_._peg_._1055 or 1601_._18_._peg_._1478 or 1601_._18_._peg_._1748 or 1601_._18_._peg_._207 or 1601_._18_._peg_._2191 or 1601_._18_._peg_._646

85. Copper-transporting ATPase (rxn05528_c), EC 3.6.3.-, 3.6.3.4, 3.A.3.-.-
   H2O [cytosol] + ATP [cytosol] + Cu2+ [cytosol] -> ADP [cytosol] + Phosphate [cytosol] + Cu2+ [extracellular] + H+ [cytosol]
   Genes: 1601_._18_._peg_._1055 or 1601_._18_._peg_._1478 or 1601_._18_._peg_._1748 or 1601_._18_._peg_._207 or 1601_._18_._peg_._2191 or 1601_._18_._peg_._646

86. Mg2+-importing ATPase (rxn10571_c), EC 3.6.3.2, 7.2.2.m
   H2O [cytosol] + ATP [cytosol] + Mg [extracellular] -> ADP [cytosol] + Phosphate [cytosol] + H+ [cytosol] + Mg [cytosol]

87. magnesium transport in/out via permease (no H+) (rxn05616_c), EC 1.A.35.-.-
   Mg [cytosol] <-> Mg [extracellular]
   Genes: 1601_._18_._peg_._1081